Organism: Roseomonas mucosa ATCC BAA-692
Category: Metabolite Pathway / Metabolic
Propagated by homology from SMP0000846

Summary
In E. coli, L-fucose and L-rhamnose are metabolized through parallel pathways. The pathways converge after their corresponding aldolase reactions yielding the same products: lactaldehye. Proton symporter can facilitate the import of alpha-L-rhamnopyranose, methylpentose and beta-L-rhamnopyranose into cell for further metabolism, which allow E.coli to grow with carbon and energy. For alpha-L-rhamnopyranose, it is isomerized by a l-rhamnose mutarotase resulting in a beta-L-rhamnopyranose which is then isomerized into a keto-L-rhamnulose by a l-rhamnose isomerase. The keto-L-rhamnulose spontaneously changes into a L-rhamnulofuranose which is phosphorylated by a rhamnulokinase resulting in a L-rhamnulose 1-phosphate. This compound reacts with a rhamnulose-1-phosphate aldolase resulting in a dihydroxyacetone phosphate and a lactaldehyde. For beta-L-rhamnopyranose, it is isomerized by a L-fucose mutarotase resulting in a alpha-L-fucopyranose. This compound is then isomerized by an L-fucose isomerase resulting in a L-fuculose which in turn gets phosphorylated into an L-fuculose 1-phosphate through an L-fuculokinase. The compound L-fuculose 1-phosphate reacts with an L-fuculose phosphate aldolase through a dihydroxyacetone phosphate and a lactaldehyde. Two pathways can both be used for degrading L-lactaldehyde, which the aerobic pathway facilitates the conversion from L-lactic acid to pyruvic acid via L-lactate dehydrogenase, and the anaerobic pathway facilitates conversion from lactaldehyde to propane-1,2-diol via lactaldehyde reductase. Under aerobic conditions, L-lactaldehyde is oxidized in two steps to pyruvate, thereby channeling all the carbons from fucose or rhamnose into central metabolic pathways. Under anaerobic conditions, L-lactaldehyde is reduced to L-1,2-propanediol, which is secreted into the environment.

Pathway: Fucose and Rhamnose Degradation (SMP0406179)